Cardiolipin Biosynthesis CL(10:0/i-14:0/17:0/21:0) (SMP0181085, PW182777)

Organism: Homo sapiens
Category: Metabolite Pathway / Metabolic

Description:
Cardiolipin (CL) is an important component of the inner mitochondrial membrane where it constitutes about 20% of the total lipid composition. It is essential for the optimal function of numerous enzymes that are involved in mitochondrial energy metabolism (Wikipedia). Cardiolipin biosynthesis occurs mainly in the mitochondria, but there also exists an alternative synthesis route for CDP-diacylglycerol that takes place in the endoplasmic reticulum. This second route may supplement this pathway. All membrane-localized enzymes are coloured dark green in the image. First, dihydroxyacetone phosphate (or glycerone phosphate) from glycolysis is used by the cytosolic enzyme glycerol-3-phosphate dehydrogenase [NAD(+)] to synthesize sn-glycerol 3-phosphate. Second, the mitochondrial outer membrane enzyme glycerol-3-phosphate acyltransferase esterifies an acyl-group to the sn-1 position of sn-glycerol 3-phosphate to form 1-acyl-sn-glycerol 3-phosphate (lysophosphatidic acid or LPA). Third, the enzyme 1-acyl-sn-glycerol-3-phosphate acyltransferase converts LPA into phosphatidic acid (PA or 1,2-diacyl-sn-glycerol 3-phosphate) by esterifying an acyl-group to the sn-2 position of the glycerol backbone. PA is then transferred to the inner mitochondrial membrane to continue cardiolipin synthesis. Fourth, magnesium-dependent phosphatidate cytidylyltransferase catalyzes the conversion of PA into CDP-diacylglycerol. Fifth, CDP-diacylglycerol--glycerol-3-phosphate 3-phosphatidyltransferase synthesizes phosphatidylglycerophosphate (PGP). Sixth, phosphatidylglycerophosphatase and protein-tyrosine phosphatase dephosphorylates PGP to form phosphatidylglycerol (PG). Last, cardiolipin synthase catalyzes the synthesis of cardiolipin by transferring a phosphatidyl group from a second CDP-diacylglycerol to PG. It requires a divalent metal cation cofactor.

References:
PMID 16678169, PMID 21173190, PMID 22409430, PMID 18238778, PMID 16460752, PMID 24549054, PMID 7772607, PMID 14702039, PMID 17974005